Sulfur metabolism in Brucella abortus (strain S19)
Subsystem of Path2Models BMID000000140837, a genome-scale metabolic model of Brucella abortus (strain S19). It holds 14 reactions and 19 genes.
The model assigns no subsystems; reactions are grouped by the KEGG pathway of their KEGG reaction, so a group may be only a fragment of its pathway. Arrows are two-way because the pipeline did not curate directions.

reaction | equation | compartment | EC | gene rule | PMID
O3-acetyl-L-serine:hydrogen-sulfide 2-amino-2-carboxyethyltransferase | acetate + L-cysteine zwitterion ⇌ O-acetyl-L-serine zwitterion + hydrogen sulfide | intracellular | 2.5.1.47, 2.5.1.49, 2.5.1.65, 4.2.99.8 | BAbS19_I09950 or BAbS19_I18470 or MetaCyc_GHI6_990_MONOMER or MetaCyc_GHI6_1854_MONOMER | -
acetyl-CoA:L-serine O-acetyltransferase | CoA + O-acetyl-L-serine zwitterion ⇌ acetyl-CoA(4-) + L-serine | intracellular | 2.3.1.30 | BAbS19_I11940 or MetaCyc_GHI6_1189_MONOMER | -
O4-succinyl-L-homoserine:hydrogen sulfide S-(3-amino-3-carboxypropyl)transferase | O-succinyl-L-homoserinate(1-) + hydrogen sulfide ⇌ homocysteine zwitterion + succinate(2-) | intracellular | 2.5.1.-, 2.5.1.48, 4.2.99.9 | BAbS19_I03050 or MetaCyc_GHI6_300_MONOMER | -
hydrogen-sulfide:NADP+ oxidoreductase | 3 H2O + 3 NADP(+) + hydrogen sulfide ⇌ 3 H(+) + 3 NADPH + HSO(3)(-) | intracellular | 1.8.1.2, 1.8.2.2 | BAbS19_I01720 or MetaCyc_GHI6_170_MONOMER | -
adenosine 3',5'-bisphosphate,sulfite:oxidized-thioredoxin oxidoreductase (3'-phosphoadenosine-5'-phosphosulfate -forming) | H(+) + thioredoxin disulfide + adenosine 3',5'-bisphosphate + HSO(3)(-) ⇌ thioredoxin + 3'-phosphoadenosine-5'-phosphosulfate | intracellular | 1.8.4.8 | BAbS19_I01730 or MetaCyc_GHI6_171_MONOMER | -
ATP:adenylylsulfate 3'-phosphotransferase | H(+) + 3'-phosphoadenosine-5'-phosphosulfate + ADP ⇌ adenosine 5'-phosphosulfate + ATP | intracellular | 2.7.1.25 | BAbS19_I01830 or BAbS19_I01840 or MetaCyc_GHI6_181_MONOMER | -
ATP:sulfate adenylyltransferase | H(+) + ATP + sulfate ⇌ diphosphate(3-) + adenosine 5'-phosphosulfate | intracellular | 2.7.7.4 | BAbS19_I01820 or BAbS19_I01830 or MetaCyc_GHI6_180_MONOMER or MetaCyc_GHI6_181_MONOMER | -
3'-Phospho-5'-adenylyl sulfate 3'-phosphohydrolase | H2O + 3'-phosphoadenosine-5'-phosphosulfate ⇌ adenosine 5'-phosphosulfate + phosphate | intracellular | 3.1.3.7 | BAbS19_I01840 or BAbS19_I01830 | -
ADP:sulfate adenylyltransferase | H(+) + sulfate + ADP ⇌ adenosine 5'-phosphosulfate + phosphate | intracellular | 2.7.7.5 | BAbS19_I01820 or BAbS19_I01830 | -
Adenylylsulfate sulfohydrolase | H2O + adenosine 5'-phosphosulfate ⇌ 2 H(+) + AMP + sulfate | intracellular | 3.6.2.1 | BAbS19_I01820 or BAbS19_I01830 | -
Hydrogen-sulfide:ferredoxin oxidoreductase | 8 H(+) + 3 reduced ferredoxin + HSO(3)(-) ⇌ 3 oxidized ferredoxin + 3 H2O + hydrogen sulfide | intracellular | 1.8.7.1 | BAbS19_I01720 | -
hydrogen-sulfide:acceptor oxidoreductase | 3 H2O + hydrogen sulfide + an oxidized electron acceptor ⇌ 6 H(+) + AH2 + HSO(3)(-) | intracellular | 1.8.99.1 | BAbS19_I01720 | -
thiosulfate:cyanide sulfurtranserase | H(+) + hydrogen cyanide + trioxidosulfanidosulfate(1-) ⇌ H(+) + isothiocyanic acid + HSO(3)(-) | intracellular | 2.8.1.1 | MetaCyc_GHI6_992_MONOMER | -
Succinyl-CoA:L-homoserine O-succinyltransferase | CoA + O-succinyl-L-homoserinate(1-) ⇌ L-homoserine zwitterion + succinyl-CoA(5-) | intracellular | 2.3.1.46 | BAbS19_II06980 | -

Genes: BAbS19_I01820, BAbS19_I01830, MetaCyc_GHI6_180_MONOMER, MetaCyc_GHI6_181_MONOMER, BAbS19_I01840, BAbS19_I03050, MetaCyc_GHI6_300_MONOMER, BAbS19_I09950, BAbS19_I18470, MetaCyc_GHI6_990_MONOMER, MetaCyc_GHI6_1854_MONOMER, BAbS19_I11940, MetaCyc_GHI6_1189_MONOMER, BAbS19_II06980, BAbS19_I01730, MetaCyc_GHI6_171_MONOMER, BAbS19_I01720, MetaCyc_GHI6_170_MONOMER, MetaCyc_GHI6_992_MONOMER